One subsystem of BF (cumbof/muODE), a genome-scale metabolic model of an organism or community that the file does not name: 41 reactions and 10 genes.

- H2O + ATP -> H+ + ADP + Phosphate in the cytosol. ATP phosphohydrolase (protein-secreting) (EC 7.1.2.2), encoded by CR626927_1_2143 or CR626927_1_2683 or CR626927_1_2674.
- ATP + 2'-Deoxy-5-hydroxymethylcytidine-5'-diphosphate <-> ADP + 2'-Deoxy-5-hydroxymethylcytidine-5'-triphosphate in the cytosol. ATP:2'-deoxy-5-hydroxymethylcytidine-5'-diphosphate phosphotransferase (EC 2.7.4.6), encoded by CR626927_1_3670.
- ADP + 2'-Deoxy-5-hydroxymethylcytidine-5'-diphosphate <-> H+ + ATP + 5-Hydroxymethyldeoxycytidylate in the cytosol. ATP:5-hydroxymethyldeoxycytidylate phosphotransferase (EC 2.7.4.12, 2.7.4.13, 2.7.4.9), no gene assigned.
- ATP + UDP <-> ADP + UTP in the cytosol. ATP:UDP phosphotransferase (EC 2.7.4.6), encoded by CR626927_1_3670.
- H2O + UTP -> H+ + Phosphate + UDP in the cytosol. UTP phosphohydrolase (EC 3.6.1.15), no gene assigned.
- ATP + GDP <-> ADP + GTP in the cytosol. ATP:GDP phosphotransferase (EC 2.7.4.6), encoded by CR626927_1_3670.
- H2O + GTP -> H+ + Phosphate + GDP in the cytosol. GTP phosphohydrolase (vesicle-releasing) (EC 3.6.1.15), no gene assigned.
- H2O + TPP -> 2 H+ + Phosphate + Thiamine phosphate in the cytosol. Thiamin diphosphate phosphohydrolase (EC 3.6.1.15), no gene assigned.
- H+ + ATP + dGMP <-> ADP + dGDP in the cytosol. ATP:(d)GMP phosphotransferase (EC 2.7.4.8), encoded by CR626927_1_3436.
- ATP + dGDP <-> ADP + dGTP in the cytosol. ATP:dGDP phosphotransferase (EC 2.7.4.6), encoded by CR626927_1_3670.
- H2O + dGTP -> H+ + Phosphate + dGDP in the cytosol. nucleoside triphosphate phosphohydrolase (EC 3.6.1.15), no gene assigned.
- ATP + Deoxynucleoside phosphate <-> ADP + Deoxynucleoside diphosphate in the cytosol. ATP:deoxynucleoside-phosphate phosphotransferase (EC 2.7.4.25, 2.7.4.14, 2.7.4.13), no gene assigned.
- H2O + XTP -> H+ + Phosphate + XDP in the cytosol. nucleoside-triphosphatase (XTP) (EC 3.6.1.15), no gene assigned.
- H+ + H2O + CMP -> NH3 + UMP in the cytosol. dCMP deaminase (CMP) (EC 3.5.4.12), encoded by CR626927_1_842.
- ATP + NDP <-> ADP + NTP in the cytosol. ATP:nucleoside-diphosphate phosphotransferase (EC 2.7.4.6), encoded by CR626927_1_3670.
- H2O + NTP -> H+ + Phosphate + NDP in the cytosol. NTP phosphohydrolase (EC 3.6.1.15), no gene assigned.
- H2O + CTP -> H+ + Phosphate + CDP in the cytosol. CTP phosphohydrolase (EC 3.6.1.15), no gene assigned.
- ATP + CDP <-> ADP + CTP in the cytosol. ATP:CDP phosphotransferase (EC 2.7.4.6), encoded by CR626927_1_3670.
- CDP + trdrd -> H2O + dCDP + trdox in the cytosol. 2'-Deoxycytidine diphosphate:oxidized-thioredoxin 2'-oxidoreductase (EC 1.17.4.1), encoded by CR626927_1_2648 and CR626927_1_2649.
- H2O + dCDP -> 2 H+ + Phosphate + dCMP in the cytosol. dCDP nucleotidohydrolase (EC 3.6.1.9, 3.6.1.12, 3.6.1.65), encoded by CR626927_1_3050.
- H+ + H2O + dCMP -> NH3 + dUMP in the cytosol. dCMP aminohydrolase (EC 3.5.4.12), encoded by CR626927_1_842.
- H+ + ATP + dUMP <-> ADP + dUDP in the cytosol. ATP:dUMP phosphotransferase (EC 2.7.4.12, 2.7.4.13, 2.7.4.9), no gene assigned.
- ATP + dUDP <-> ADP + dUTP in the cytosol. ATP:dUDP phosphotransferase (EC 2.7.4.6), encoded by CR626927_1_3670.
- H2O + dUTP -> H+ + Phosphate + dUDP in the cytosol. dUTP nucleotidohydrolase (EC 3.6.1.15), no gene assigned.
- 5-10-Methylenetetrahydrofolate + dUMP -> Dihydrofolate + dTMP in the cytosol. 5,10-Methylenetetrahydrofolate:dUMP C-methyltransferase (EC 2.1.1.45), encoded by CR626927_1_3463.
- H+ + ATP + dTMP <-> ADP + dTDP in the cytosol. ATP:dTMP phosphotransferase (EC 2.7.4.12, 2.7.4.13, 2.7.4.9), no gene assigned.
- ATP + dTDP <-> ADP + TTP in the cytosol. ATP:dTDP phosphotransferase (EC 2.7.4.6), encoded by CR626927_1_3670.
- H2O + TTP -> H+ + Phosphate + dTDP in the cytosol. NUCLEOSIDE-TRIPHOSPHATASE-RXN (EC 3.6.1.15), no gene assigned.
- 5-10-Methylenetetrahydrofolate + dUMP + FMNH2 <-> H+ + FMN + Tetrahydrofolate + dTMP in the cytosol. TMDSf (EC 2.1.1.45), encoded by CR626927_1_3463.
- ATP + dCDP <-> ADP + dCTP in the cytosol. ATP:dCDP phosphotransferase (EC 2.7.4.6), encoded by CR626927_1_3670.
- H2O + dCTP -> H+ + Phosphate + dCDP in the cytosol. nucleoside triphosphate phosphohydrolase (EC 3.6.1.15), no gene assigned.
- H2O + trdox + 2'-Deoxyribonucleoside diphosphate <-> trdrd + Ribonucleoside diphosphate in the cytosol. 2'-Deoxyribonucleoside diphosphate:oxidized-thioredoxin 2'-oxidoreductase (EC 1.17.4.1), encoded by CR626927_1_2648 and CR626927_1_2649.
- ADP + trdrd -> H2O + dADP + trdox in the cytosol. 2'-Deoxyadenosine 5'-diphosphate:oxidized-thioredoxin 2'-oxidoreductase (EC 1.17.4.1), encoded by CR626927_1_2648 and CR626927_1_2649.
- ATP + dADP <-> ADP + dATP in the cytosol. ATP:dADP phosphotransferase (EC 2.7.4.6), encoded by CR626927_1_3670.
- H2O + dATP -> H+ + Phosphate + dADP in the cytosol. nucleoside triphosphate phosphohydrolase (EC 3.6.1.15), no gene assigned.
- GDP + trdrd -> H2O + dGDP + trdox in the cytosol. 2'-Deoxyguanosine 5'-diphosphate:oxidized-thioredoxin 2'-oxidoreductase (EC 1.17.4.1), encoded by CR626927_1_2648 and CR626927_1_2649.
- UDP + trdrd -> H2O + dUDP + trdox in the cytosol. 2'-Deoxyuridine 5'-diphosphate:oxidized-thioredoxin 2'-oxidoreductase (EC 1.17.4.1), encoded by CR626927_1_2648 and CR626927_1_2649.
- H2O + ITP -> H+ + Phosphate + IDP in the cytosol. ITP phosphohydrolase (EC 3.6.1.15), no gene assigned.
- ATP + IDP <-> ADP + ITP in the cytosol. ATP:IDP phosphotransferase (EC 2.7.4.6), encoded by CR626927_1_3670.
- ATP + dIDP <-> ADP + dITP in the cytosol. ATP:dIDP phosphotransferase (EC 2.7.4.6), encoded by CR626927_1_3670.
- H2O + dITP -> H+ + Phosphate + dIDP in the cytosol. nucleoside-triphosphatase (dITP) (EC 3.6.1.15), no gene assigned.

Genes: CR626927_1_2143, CR626927_1_2683, CR626927_1_2674, CR626927_1_3670, CR626927_1_842, CR626927_1_3050, CR626927_1_3436, CR626927_1_3463, CR626927_1_2648, CR626927_1_2649

Subsystem: pyrimidine deoxyribonucleotides biosynthesis from CTP